SRR22360833_bin.13 (ParkinsonLab/Chicken_microbiome): pyruvate fermentation to ethanol I
Organism: an organism or community that the file does not name
19 reactions and 4 genes.

- NAD + Ethanol ⇌ H+ + Acetaldehyde + NADH in the cytosol. Ethanol:NAD+ oxidoreductase (EC 1.1.1.1), encoded by k141_102808_3246_5852.
- NAD + CoA + Acetaldehyde ⇌ H+ + NADH + Acetyl-CoA in the cytosol. acetaldehyde:NAD+ oxidoreductase (CoA-acetylating) (EC 1.2.1.10), encoded by k141_102808_3303_5858.
- NAD + Glycerol ⇌ H+ + NADH + D-Glyceraldehyde in the cytosol. Glycerol:NAD+ oxidoreductase (EC 1.1.1.1), encoded by k141_102808_3246_5852 or k141_151950_474_1061.
- NAD + CoA + Butanal ⇌ H+ + NADH + Butyryl-CoA in the cytosol. butanal:NAD+ oxidoreductase (CoA-acylating) (EC 1.2.1.57), encoded by k141_102808_3246_5852.
- NAD + Retinol ⇌ H+ + NADH + Retinal in the cytosol. Retinol:NAD+ oxidoreductase (EC 1.1.1.1), encoded by k141_102808_3246_5852.
- H+ + NADH + Propanal ⇌ NAD + Optal in the cytosol. Propane-1,3-diol:NAD+ 1-oxidoreductase (EC 1.1.1.1), encoded by k141_102808_3246_5852 or k141_169840_820_1959.
- NAD + 2-phenylethanol ⇌ H+ + NADH + alpha-Tolualdehyde in the cytosol. Phenylethylalcohol:NAD+ oxidoreductase (EC 1.1.1.1), encoded by k141_102808_3246_5852.
- NAD + Tyrosol ⇌ H+ + NADH + 4-Hydroxyphenylacetaldehyde in the cytosol. 4-Hydroxyphenylethanol:NAD+ oxidoreductase (EC 1.1.1.1), encoded by k141_102808_3246_5852.
- NAD + 5beta-Cholestane-3alpha,7alpha,26-triol ⇌ H+ + NADH + 3alpha,7alpha-Dihydroxy-5beta-cholestan-26-al in the cytosol. rxn03282 (EC 1.1.1.1), encoded by k141_102808_3246_5852.
- NAD + 3,4-Dihydroxyphenylethyleneglycol ⇌ H+ + NADH + 3,4-Dihydroxymandelaldehyde in the cytosol. 3,4-Dihydroxyphenylethyleneglycol:NAD+ oxidoreductase (EC 1.1.1.1), encoded by k141_102808_3246_5852.
- NAD + Isoamyl alcohol ⇌ H+ + NADH + 3-Methylbutanal in the cytosol. 3-Methylbutanol:NAD(P) oxidoreductase (EC 1.1.1.1), encoded by k141_102808_3246_5852.
- NAD + 1-Naphthalenemethanol ⇌ H+ + NADH + 1-Naphthaldehyde in the cytosol. 1-hydroxymethylnaphthalene:NAD+ oxidoreductase (EC 1.1.1.1), encoded by k141_102808_3246_5852.
- NAD + (2-Naphthyl)methanol ⇌ H+ + NADH + 2-Naphthaldehyde in the cytosol. (2-naphthyl)methanol:NAD+ oxidoreductase (EC 1.1.1.1), encoded by k141_102808_3246_5852.
- H+ + NADH + Chloral hydrate → H2O + NAD + Trichloroethanol in the cytosol. Trichloroethanol:NAD+ oxidoreductase (EC 1.1.1.1), encoded by k141_102808_3246_5852.
- H+ + NADH + Aldophosphamide ⇌ NAD + Alcophosphamide in the cytosol. alcophosphamide:NAD+ oxidoreductase (EC 1.1.1.1), encoded by k141_102808_3246_5852.
- NAD + 2-Phenyl-1,3-propanediol monocarbamate ⇌ H+ + NADH + 3-Carbamoyl-2-phenylpropionaldehyde in the cytosol. 2-phenyl-1,3-propanediol monocarbamate:NAD+ oxidoreductase (EC 1.1.1.1), encoded by k141_102808_3246_5852.
- NAD + 4-Hydroxy-5-phenyltetrahydro-1,3-oxazin-2-one ⇌ H+ + NADH + 5-Phenyl-1,3-oxazinane-2,4-dione in the cytosol. 4-hydroxy-5-phenyltetrahydro-1,3-oxazin-2-one:NAD+ oxidoreductase (EC 1.1.1.1), encoded by k141_102808_3246_5852.
- NAD + trans-3-Chloro-2-propene-1-ol ⇌ H+ + NADH + 3-Chloroallyl aldehyde in the cytosol. trans-3-Chloro-2-propene-1-ol:NAD+ oxidoreductase (EC 1.1.1.1), encoded by k141_102808_3246_5852.
- NAD + cis-3-Chloro-2-propene-1-ol ⇌ H+ + NADH + cis-3-Chloroallyl aldehyde in the cytosol. cis-3-Chloro-2-propene-1-ol:NAD+ oxidoreductase (EC 1.1.1.1), encoded by k141_102808_3246_5852.